C_beijerinckii_791 (DriesClose/Validation-PaRMMoSaHN): glycerol-3-phosphate to fumarate electron transfer
Organism: an organism or community that the file does not name
6 reactions and 5 genes.

reaction | equation | compartment | EC | gene rule | PMID
fumarate reductase | Fumarate + Menaquinol 8 => Succinate + Menaquinone 8 | cytosol | 1.3.5.4 | HFBJIN_04425 and (HFBJIN_10700 or HFBJIN_10705) and HFBJIN_19330 and HFBJIN_21305 | -
fumarate reductase complex (i.e. FRD, involved in anaerobic respiration, repressed in aerobic respiration) | Succinate + Ubiquinone-8 => Fumarate + Ubiquinol-8 | cytosol | 1.3.5.1 | HFBJIN_04425 | -
fumarate reductase | Fumarate + 2-Demethylmenaquinol 8 => Succinate + 2-Demethylmenaquinone 8 | cytosol | 1.3.5.4 | HFBJIN_04425 and (HFBJIN_10700 or HFBJIN_10705) and HFBJIN_19330 and HFBJIN_21305 | -
Succinic dehydrogenase | Succinate + Ubiquinone-6 => Fumarate + Ubiquinol-6 | cytosol | 1.3.5.1 | HFBJIN_04425 | -
succinate dehydrogenase (menaquinol 7:0 proton) | Fumarate [cytosol] + mql7 [extracellular space] <=> Succinate [cytosol] + Menaquinone 7 [extracellular space] | several | 1.3.5.4 | HFBJIN_04425 and (HFBJIN_10700 or HFBJIN_10705) and HFBJIN_19330 and HFBJIN_21305 | -
succinate dehydrogenase (methylmenaquinol 7: 0proton) | Fumarate [cytosol] + methymenaquinol 7 [extracellular space] => Succinate [cytosol] + methylmenaquinone 7 [extracellular space] | several | 1.3.5.4 | HFBJIN_04425 and (HFBJIN_10700 or HFBJIN_10705) and HFBJIN_19330 and HFBJIN_21305 | -